Cardiolipin Biosynthesis CL(12:0/i-14:0/17:0/a-21:0) (SMP0267973)

Organism: Mus musculus
Category: Metabolite Pathway / Metabolic

Summary
Cardiolipin (CL) is an important component of the inner mitochondrial membrane where it constitutes about 20% of the total lipid composition. It is essential for the optimal function of numerous enzymes that are involved in mitochondrial energy metabolism (Wikipedia). Cardiolipin biosynthesis occurs mainly in the mitochondria, but there also exists an alternative synthesis route for CDP-diacylglycerol that takes place in the endoplasmic reticulum. This second route may supplement this pathway. All membrane-localized enzymes are coloured dark green in the image. First, dihydroxyacetone phosphate (or glycerone phosphate) from glycolysis is used by the cytosolic enzyme glycerol-3-phosphate dehydrogenase [NAD(+)] to synthesize sn-glycerol 3-phosphate. Second, the mitochondrial outer membrane enzyme glycerol-3-phosphate acyltransferase esterifies an acyl-group to the sn-1 position of sn-glycerol 3-phosphate to form 1-acyl-sn-glycerol 3-phosphate (lysophosphatidic acid or LPA). Third, the enzyme 1-acyl-sn-glycerol-3-phosphate acyltransferase converts LPA into phosphatidic acid (PA or 1,2-diacyl-sn-glycerol 3-phosphate) by esterifying an acyl-group to the sn-2 position of the glycerol backbone. PA is then transferred to the inner mitochondrial membrane to continue cardiolipin synthesis. Fourth, magnesium-dependent phosphatidate cytidylyltransferase catalyzes the conversion of PA into CDP-diacylglycerol. Fifth, CDP-diacylglycerol--glycerol-3-phosphate 3-phosphatidyltransferase synthesizes phosphatidylglycerophosphate (PGP). Sixth, phosphatidylglycerophosphatase and protein-tyrosine phosphatase dephosphorylates PGP to form phosphatidylglycerol (PG). Last, cardiolipin synthase catalyzes the synthesis of cardiolipin by transferring a phosphatidyl group from a second CDP-diacylglycerol to PG. It requires a divalent metal cation cofactor.

References
PMID 3027100, PMID 3755721, PMID 3015943, PMID 1721057, PMID 16682971, PMID 16141072